Exchange and demand reactions in Nosocomiicoccus massiliensis NP2
Subsystem of EMBL GEMs Nosocomiicoccus massiliensis NP2, a genome-scale metabolic model of Nosocomiicoccus massiliensis NP2. It holds 111 reactions.

Boundary reactions, extracellular space, both ways: (R)-Propane-1,2-diol; H2O; Meso-2,6-Diaminoheptanedioate; H+; 2-Oxobutanoate; 2-Phosphoglycolate; L-Leucine; 3 Hydroxyphenylacetic acid; 3-Hydroxypropanoate; L-Alanine; Chloride; L-alanine-D-glutamate-meso-2,6-diaminoheptanedioate-D-alanine; 4-Aminobutanoate; Acetaldehyde; Choline; Phosphate; Riboflavin; Ammonium; L-Malate; D-Alanyl-D-alanine; D-Alanine; L-Glutamine; Glycine; L-Arginine; Cys-Gly; N-Acetyl-D-glucosamine(anhydrous)N-Acetylmuramic acid; Fe3+; L-Lysine; Ornithine; L-Phenylalanine; Potassium; L-Proline; R R 2 3 Butanediol; Calcium; 1,5-Diaminopentane; Citrate; Magnesium; Mn2+; Co2+; Zinc; Succinate; CO2; Coenzyme A; L-Carnitine; Cu2+; O2; L-Glutamate; Cytidine; Deoxyadenosine; Deoxycytidine; Deoxyribose; D-Serine; Deoxyuridine; Ethanolamine; D-Fructose 6-phosphate; Fe2+; Fumarate; Galactitol; D-Glucosamine; Reduced glutathione; D-Glyceraldehyde; Glycine betaine; Oxidized glutathione; Hydrogen peroxide; Guanine; Hydrogen sulfide; Hexanesulfonate; L-Histidine; Hypoxanthine; Hexanoate (n-C6:0); Taurine; L-Isoleucine; L-alanine-L-glutamate; L-Lactate; Maltoheptaose; Two linked disacharide pentapeptide murein units (uncrosslinked, middle of chain); Two disacharide linked murein units, pentapeptide crosslinked tetrapeptide (A2pm->D-ala) (middle of chain); Two disacharide linked murein units, pentapeptide corsslinked tripeptide (A2pm->A2pm) (middle of chain); Three linked disacharide pentapeptide murein units (uncrosslinked, middle of chain); Three disacharide linked murein units (pentapeptide crosslinked tetrapeptide (A2pm->D-ala) tetrapeptide corsslinked tetrapeptide (A2pm->D-ala)) (middle of chain); Melibiose; L-Methionine; L Methionine S oxide; L methionine R oxide; Molybdate; Undecaprenyl-diphospho-N-acetylmuramoyl-(N-acetylglucosamine)-L-ala-D-glu-meso-2,6-diaminopimeloyl-D-ala-D-ala; Undecaprenyl diphosphate; NMN; Nitrite; Nitrate; Nitric oxide; Uridine; (R)-Pantothenate; L-Prolinylglycine; Putrescine; Sulfate; Urate; L-Tryptophan; L-Valine; Raffinose; Spermidine; Sulfur; Sucrose; Thiamin; Thymidine; Thymine; L-Threonine O-3-phosphate; Undecaprenyl phosphate; Xanthine.
Boundary reactions, cytosol, leaves the system: Bis-molybdopterin guanine dinucleotide; Heme O.